One subsystem of bin3_SPAdes_re-assembly_contigs.fa_assembly.RAST.mdl (vicru93/Community-scale-metabolic-modelling-in-AD), a genome-scale metabolic model of an organism or community that the file does not name: 3 reactions and 6 genes.
The model file names no subsystems; reactions are grouped by the subsystem or pathway that their identifiers have in BiGG, VMH, KEGG or MetaCyc, so a group may be only a fragment of its pathway.

1. D-Mannose 6-phosphate 1,6-phosphomutase, EC 5.4.2.8
   D-mannose-6-phosphate <-> D-Mannose1-phosphate  (cytosol)
   Genes: bin3_SPAdes_re-assembly_contigs.fa_assembly.RAST.CDS.3867

2. GTP:alpha-D-mannose-1-phosphate guanylyltransferase, EC 2.7.7.13
   GTP + D-Mannose1-phosphate -> PPi + GDP-mannose  (cytosol)
   Genes: bin3_SPAdes_re-assembly_contigs.fa_assembly.RAST.CDS.4343_mRNA and bin3_SPAdes_re-assembly_contigs.fa_assembly.RAST.CDS.3867 and bin3_SPAdes_re-assembly_contigs.fa_assembly.RAST.CDS.494 and bin3_SPAdes_re-assembly_contigs.fa_assembly.RAST.CDS.3776_mRNA and bin3_SPAdes_re-assembly_contigs.fa_assembly.RAST.CDS.3776 and bin3_SPAdes_re-assembly_contigs.fa_assembly.RAST.CDS.4343

3. GDP:D-mannose-1-phosphate guanylyltransferase, EC 2.7.7.22
   GDP + D-Mannose1-phosphate -> Phosphate + GDP-mannose  (cytosol)
   Genes: bin3_SPAdes_re-assembly_contigs.fa_assembly.RAST.CDS.4343_mRNA and bin3_SPAdes_re-assembly_contigs.fa_assembly.RAST.CDS.3867 and bin3_SPAdes_re-assembly_contigs.fa_assembly.RAST.CDS.494 and bin3_SPAdes_re-assembly_contigs.fa_assembly.RAST.CDS.3776_mRNA and bin3_SPAdes_re-assembly_contigs.fa_assembly.RAST.CDS.3776 and bin3_SPAdes_re-assembly_contigs.fa_assembly.RAST.CDS.4343

Genes: bin3_SPAdes_re-assembly_contigs.fa_assembly.RAST.CDS.4343_mRNA, bin3_SPAdes_re-assembly_contigs.fa_assembly.RAST.CDS.3867, bin3_SPAdes_re-assembly_contigs.fa_assembly.RAST.CDS.494, bin3_SPAdes_re-assembly_contigs.fa_assembly.RAST.CDS.3776_mRNA, bin3_SPAdes_re-assembly_contigs.fa_assembly.RAST.CDS.3776, bin3_SPAdes_re-assembly_contigs.fa_assembly.RAST.CDS.4343

Subsystem: Fructose and mannose metabolism